D-Alanine metabolism in Paenibacillus mucilaginosus (strain KNP414)
Subsystem of Path2Models BMID000000141518, a genome-scale metabolic model of Paenibacillus mucilaginosus (strain KNP414). It holds 3 reactions and 9 genes.
The model assigns no subsystems; reactions are grouped by the KEGG pathway of their KEGG reaction, so a group may be only a fragment of its pathway. Arrows are two-way because the pipeline did not curate directions.

- H(+) + D-alanyl-D-alanine + ADP + phosphate ⇌ 2 D-alanine zwitterion + ATP in the intracellular. D-alanine:D-alanine ligase (ADP-forming) (EC 6.3.2.4), encoded by KNP414_00548 or MetaCyc_GJD1_548_MONOMER.
- pyruvate + D-glutamate ⇌ D-alanine zwitterion + 2-oxoglutarate in the intracellular. D-Alanine:2-oxoglutarate aminotransferase (EC 2.6.1.21), encoded by KNP414_01685 or MetaCyc_GJD1_1685_MONOMER.
- D-alanine zwitterion ⇌ L-alanine zwitterion in the intracellular. alanine racemase (EC 5.1.1.1), encoded by KNP414_00640 or KNP414_03279 or MetaCyc_GJD1_640_MONOMER or MetaCyc_GJD1_3279_MONOMER or MetaCyc_GJD1_4053_MONOMER.